Miscellaneous in Pseudomonas aeruginosa C3719
Subsystem of AGORA2 Pseudomonas aeruginosa C3719, a genome-scale metabolic model of Pseudomonas aeruginosa C3719, version 2.01. It holds 17 reactions and 43 genes.
Reactions are grouped by the subsystem they have in other AGORA2 strains.

1. 2-Oxoaldehyde:NAD+ 2-oxidoreductase
   2-Oxoaldehyde + Water + Nicotinamide adenine dinucleotide <=> 2-Oxocarboxylate + 2 proton + Nicotinamide adenine dinucleotide - reduced  (cytoplasm)
   Genes: WP_004343545.1

2. Amide hydrolase
   Amide + Water <=> R total + Ammonium  (cytoplasm)
   Genes: WP_003121330.1 or WP_003100077.1 or PACG_RS30190 or PACG_RS29310 or PACG_RS21930 or PACG_RS28565 or PACG_RS26970

3. cyclic 2,3-diphosphoglycerate synthase
   2,3-bisphosphonato-D-glycerate(5-) + ATP + proton <=> ADP + Cyclic 2,3-bisphospho-D-glycerate + hydrogenphosphate  (cytoplasm)
   Genes: WP_003098560.1 or PACG_RS22075

4. D-Glyceraldehyde 3-phosphate phosphatase
   L-arginine + Glyceraldehyde 3-phosphate <=> proton + L-N2-(2-Carboxyethyl)arginine + hydrogenphosphate  (cytoplasm)
   Genes: PACG_RS34315 or WP_003094332.1

5. Carboxylic Acid Dissociation, EC 4.2.1.1
   Carbon dioxide + Water <=> proton + Bicarbonate  (cytoplasm)
   Genes: WP_003095021.1 or PACG_RS32765 or PACG_RS27915 or WP_003082991.1 or WP_003117765.1 or WP_003083701.1
   MetaNetX MNXR2856

6. Peptidylproline Cis-Trans-Isomerase, EC 5.2.1.8
   Peptidylproline-(Omega=0) <=> Peptidylproline-(Omega=180)  (cytoplasm)
   Genes: WP_003118482.1
   Rhea 16240; KEGG R04273

7. Methylated-DNA-[Protein]-Cysteine S-Methyltransferase, EC 2.1.1.63
   Protein-L-Cysteine + Dna-Containing-6-O-Methylguanine <=> Protein-S-Methyl-L-Cysteine + Dna-Containing-Guanine  (cytoplasm)
   Genes: PACG_RS18325 or WP_003109680.1
   Rhea 24003; KEGG R04314

8. S-Adenosyl-L-Methionine:2- (3-Carboxy-3-Aminopropyl)-L-Histidine Methyltransferase, EC 2.1.1.98
   Peptide-2-[3-Carboxy-3-(Methylammonio)Propyl]-L-Histidine + S-Adenosyl-L-homocysteine + proton <=> Peptide-2-(3-Carboxy-3-Aminopropyl)-L-Histidine + S-Adenosyl-L-methionine  (cytoplasm)
   Genes: WP_003101947.1 or WP_003114049.1
   Rhea 36422; KEGG R04481

9. alcohol:NAD+ oxidoreductase
   2-Hydroxymethylnaphthalene + Nicotinamide adenine dinucleotide <=> 2-Naphthaldehyde + proton + Nicotinamide adenine dinucleotide - reduced  (cytoplasm)
   Genes: PACG_RS15545 or PACG_RS30290 or PACG_RS14815 or PACG_RS29135 or WP_003118209.1 or PACG_RS14450 or WP_003113628.1

10. alcohol:NAD+ oxidoreductase
   1-Hydroxymethylnaphthalene + Nicotinamide adenine dinucleotide <=> 1-Naphthaldehyde + proton + Nicotinamide adenine dinucleotide - reduced  (cytoplasm)
   Genes: PACG_RS29135 or WP_003118209.1 or PACG_RS14450 or WP_003113628.1 or PACG_RS30290 or PACG_RS15545 or PACG_RS14815

11. NAD+:peptide-diphthamide N-(ADP-D-ribosyl)transferase
   Nicotinamide adenine dinucleotide + Peptide diphthamide <=> proton + Nicotinamide + Peptide N-(ADP-D-ribosyl)diphthamide  (cytoplasm)
   Genes: PACG_RS33950

12. primary_alcohol:NAD+ oxidoreductase
   Primary alcohol + Nicotinamide adenine dinucleotide <=> Aldehyde + proton + Nicotinamide adenine dinucleotide - reduced  (cytoplasm)
   Genes: WP_003118209.1 or PACG_RS29135 or PACG_RS14450 or WP_003113628.1 or PACG_RS30290 or PACG_RS15545 or PACG_RS14815

13. Aldehyde:oxygen oxidoreductase
   Aldehyde + Water + O2 => R total + Hydrogen peroxide + proton  (cytoplasm)
   Genes: WP_003116296.1

14. [Acetyl-CoA carboxylase] phosphate phosphohydrolase
   [Acetyl-CoA carboxylase] phosphate + Water <=> [Acetyl-CoA carboxylase] + proton + hydrogenphosphate  (cytoplasm)
   Genes: WP_003105672.1

15. Peroxidase (Multiple Substrates), EC 1.11.1.21, 1.11.1.6, 1.11.1.7
   Hydrogen peroxide + methanol => formaldehyde + 2 Water  (cytoplasm)
   Genes: PACG_RS14205 or WP_004343237.1 or WP_003094881.1 or PACG_RS25020 or PACG_RS33090 or WP_003103909.1 or PACG_RS14960 or WP_003092073.1 or WP_003099129.1 or WP_003102302.1
   Rhea 30694; KEGG R00602; MetaNetX MNXR103159

16. Secondary_alcohol:NAD+ oxidoreductase
   Secondary alcohol + Nicotinamide adenine dinucleotide <=> proton + Ketone + Nicotinamide adenine dinucleotide - reduced  (cytoplasm)
   Genes: PACG_RS30290 or PACG_RS15545 or PACG_RS14815 or WP_003118209.1 or PACG_RS29135 or PACG_RS14450 or WP_003113628.1

17. (S)-Methylmalonate Semialdehyde:Oxygen Oxidoreductase Valine, Leucine And Isoleucine Degradation, EC 1.2.3.1
   Methylmalonate + Hydrogen peroxide + proton <=> 2-methyl-3-oxopropanoate + Water + O2  (cytoplasm)
   Genes: WP_003116296.1

Genes: WP_004343545.1, WP_003116296.1, WP_003121330.1, WP_003100077.1, PACG_RS30190, PACG_RS29310, PACG_RS21930, PACG_RS28565, PACG_RS26970, WP_003098560.1, PACG_RS22075, PACG_RS34315, WP_003094332.1, WP_003095021.1, PACG_RS32765, PACG_RS27915, WP_003082991.1, WP_003117765.1, WP_003083701.1, WP_003118482.1, PACG_RS18325, WP_003109680.1, WP_003101947.1, WP_003114049.1, PACG_RS15545, PACG_RS30290, PACG_RS14815, PACG_RS29135, WP_003118209.1, PACG_RS14450, WP_003113628.1, PACG_RS33950, WP_003105672.1, PACG_RS14205, WP_004343237.1, WP_003094881.1, PACG_RS25020, PACG_RS33090, WP_003103909.1, PACG_RS14960, WP_003092073.1, WP_003099129.1, WP_003102302.1